# Cardiolipin Biosynthesis CL(a-15:0/16:0/18:0/a-21:0) (SMP0314659)

Organism: Mus musculus
Category: Metabolite Pathway / Metabolic

## Summary
Cardiolipin (CL) is an important component of the inner mitochondrial membrane where it constitutes about 20% of the total lipid composition. It is essential for the optimal function of numerous enzymes that are involved in mitochondrial energy metabolism (Wikipedia). Cardiolipin biosynthesis occurs mainly in the mitochondria, but there also exists an alternative synthesis route for CDP-diacylglycerol that takes place in the endoplasmic reticulum. This second route may supplement this pathway. All membrane-localized enzymes are coloured dark green in the image. First, dihydroxyacetone phosphate (or glycerone phosphate) from glycolysis is used by the cytosolic enzyme glycerol-3-phosphate dehydrogenase [NAD(+)] to synthesize sn-glycerol 3-phosphate. Second, the mitochondrial outer membrane enzyme glycerol-3-phosphate acyltransferase esterifies an acyl-group to the sn-1 position of sn-glycerol 3-phosphate to form 1-acyl-sn-glycerol 3-phosphate (lysophosphatidic acid or LPA). Third, the enzyme 1-acyl-sn-glycerol-3-phosphate acyltransferase converts LPA into phosphatidic acid (PA or 1,2-diacyl-sn-glycerol 3-phosphate) by esterifying an acyl-group to the sn-2 position of the glycerol backbone. PA is then transferred to the inner mitochondrial membrane to continue cardiolipin synthesis. Fourth, magnesium-dependent phosphatidate cytidylyltransferase catalyzes the conversion of PA into CDP-diacylglycerol. Fifth, CDP-diacylglycerol--glycerol-3-phosphate 3-phosphatidyltransferase synthesizes phosphatidylglycerophosphate (PGP). Sixth, phosphatidylglycerophosphatase and protein-tyrosine phosphatase dephosphorylates PGP to form phosphatidylglycerol (PG). Last, cardiolipin synthase catalyzes the synthesis of cardiolipin by transferring a phosphatidyl group from a second CDP-diacylglycerol to PG. It requires a divalent metal cation cofactor.

## References
PMID 3027100, PMID 3755721, PMID 3015943, PMID 1721057, PMID 16682971, PMID 16141072